Path2Models BMID000000142129: Biosynthesis of unsaturated fatty acids
Organism: Streptococcus suis ST1
5 reactions and 5 genes.
The model assigns no subsystems; reactions are grouped by the KEGG pathway of their KEGG reaction, so a group may be only a fragment of its pathway. Arrows are two-way because the pipeline did not curate directions.

1. R07764, EC 4.2.1.134
   H2O + (2E)-Octadecenoyl-[acp] <-> 3-Hydroxyoctadecanoyl-[acp]  (intracellular)
   Genes: SSUST1_1681

2. R07763, EC 1.1.1.100
   H(+) + 3-Oxostearoyl-[acp] + NADPH <-> 3-Hydroxyoctadecanoyl-[acp] + NADP(+)  (intracellular)
   Genes: SSUST1_1463 or SSUST1_1684

3. R07759, EC 1.1.1.-, 1.1.1.211, 1.1.1.330
   H(+) + 3-oxooctadecanoyl-CoA(4-) + NADPH <-> 3-hydroxyoctadecanoyl-CoA(4-) + NADP(+)  (intracellular)
   Genes: SSUST1_1463 or SSUST1_1684

4. R07762, EC 2.3.1.179, 2.3.1.199, 2.3.1.41
   CO(2) + 3-Oxostearoyl-[acp] + holo-[acyl-carrier protein] <-> carboxyacetyl-[acyl-carrier protein] + palmitoyl-[acyl-carrier protein]  (intracellular)
   Genes: SSUST1_1683

5. R07765, EC 1.3.1.93
   H(+) + NADH(2-) + (2E)-Octadecenoyl-[acp] <-> Octadecanoyl-[acyl-carrier protein] + NAD(+)  (intracellular)
   Genes: SSUST1_1686